SGB_021 (petemeng/metagenomics-best-practices): staphylopine biosynthesis
Organism: an organism or community that the file does not name
5 reactions and 1 gene.

- L-Glutamine <=> D-Glutamine in the cytosol. glutamine racemase (EC 5.1.1.10, 5.1.1.1), encoded by SGB_021__k141_13579_9. KEGG R00579; MetaNetX MNXR106589.
- L-Serine <=> D-Serine in the cytosol. serine racemase (EC 5.1.1.10, 5.1.1.1), encoded by SGB_021__k141_13579_9. KEGG R00589; MetaNetX MNXR104348.
- Ornithine <=> D-Ornithine in the cytosol. ornithine racemase (EC 5.1.1.10, 5.1.1.1), encoded by SGB_021__k141_13579_9. KEGG R00672; MetaNetX MNXR106636.
- L-Cysteine <=> D-Cysteine in the cytosol. 2-Amino-3-mercaptopropionic acid racemase (EC 5.1.1.10, 5.1.1.1), encoded by SGB_021__k141_13579_9. KEGG R00903; MetaNetX MNXR106740.
- L-Amino acid <=> D-Amino acid in the cytosol. amino-acid racemase (EC 5.1.1.10, 5.1.1.1), encoded by SGB_021__k141_13579_9. KEGG R01265; MetaNetX MNXR106895.